One subsystem of AGORA 1.03 Dyadobacter beijingensis DSM 21582, a genome-scale metabolic model of Dyadobacter beijingensis DSM 21582: 19 reactions and 32 genes.

1. aspartate kinase, irreversible
   L-aspartate(1-) + ATP -> 4-Phospho-L-aspartate + ADP  (cytosol)
   Genes: 1121482.3.peg.152 or 1121482.3.peg.6164

2. aspartate-semialdehyde dehydrogenase, EC 1.2.1.11
   L-Aspartate 4-semialdehyde + NADP+ + phosphate <-> 4-Phospho-L-aspartate + H+ + NADPH  (cytosol)
   Genes: 1121482.3.peg.4788

3. Choline sulfate sulfohydrolase, EC 3.1.6.6
   Choline sulfate + H2O -> Choline + H+ + sulfate  (cytosol)
   Genes: g.29596.CDS.1484 or g.29596.CDS.970 or g.29596.CDS.1121 or g.29596.CDS.1810

4. choline dehydrogenase, EC 1.1.1, 1.1.1.1
   Choline + NAD+ -> betaine aldehyde + H+ + NADH  (cytosol)
   Genes: g.29596.CDS.4756 or g.29596.CDS.4374 or g.29596.CDS.4641 or g.29596.CDS.5898

5. homoserine dehydrogenase (NADH)
   L-homoserine + NAD+ <-> L-Aspartate 4-semialdehyde + H+ + NADH  (cytosol)
   Genes: 1121482.3.peg.152

6. homoserine dehydrogenase (NADPH), EC 1.1.1.3
   L-homoserine + NADP+ <-> L-Aspartate 4-semialdehyde + H+ + NADPH  (cytosol)
   Genes: 1121482.3.peg.152

7. homoserine kinase, EC 2.7.1.39
   ATP + L-homoserine -> ADP + H+ + O-phosphonato-L-homoserine(2-)  (cytosol)
   Genes: 1121482.3.peg.153 or 1121482.3.peg.4123

8. Threonine Synthase, EC 4.2.3.1
   H2O + O-phosphonato-L-homoserine(2-) -> phosphate + L-threonine  (cytosol)
   Genes: 1121482.3.peg.16

9. Threonine Aldolase
   L-threonine <-> acetaldehyde + Glycine  (cytosol)
   Genes: 1121482.3.peg.2813

10. glycine-cleavage complex, EC 1.4.4.2
   Glycine + H+ + Lipoylprotein -> S-Aminomethyldihydrolipoylprotein + CO2  (cytosol)
   Genes: g.29596.CDS.1227

11. glycine cleavage complex, EC 2.1.2.10
   S-Aminomethyldihydrolipoylprotein + 5,6,7,8-Tetrahydrofolate -> Dihydrolipolprotein + 5,10-Methylenetetrahydrofolate + Ammonium  (cytosol)
   Genes: (g.29596.CDS.1494 and g.29596.CDS.2134) or g.29596.CDS.840

12. glycine-cleavage complex, EC 1.8.1.4
   Dihydrolipolprotein + NAD+ -> H+ + Lipoylprotein + NADH  (cytosol)
   Genes: g.29596.CDS.1102 or (g.29596.CDS.1494 and g.29596.CDS.1227) or (unknown gene and g.29596.CDS.1494 and unknown gene)

13. Glycine Hydroxymethyltransferase, Reversible, EC 2.1.2.1
   L-serine + 5,6,7,8-Tetrahydrofolate <-> Glycine + H2O + 5,10-Methylenetetrahydrofolate  (cytosol)
   Genes: 1121482.3.peg.6167

14. glycine C-acetyltransferase, EC 2.3.1.29, 2.3.1.37
   Acetyl-CoA + Glycine <-> L-2-amino-3-oxobutanoic acid + CoA  (cytosol)
   Genes: 1121482.3.peg.1882 or 1121482.3.peg.42

15. L-threonine dehydrogenase, EC 1.1.1.103
   NAD+ + L-threonine -> L-2-amino-3-oxobutanoic acid + H+ + NADH  (cytosol)
   Genes: 1121482.3.peg.1881

16. L-Threonine Deaminase, EC 4.3.1.19
   L-threonine -> 2-Oxobutanoate + Ammonium  (cytosol)
   Genes: 1121482.3.peg.4838 or 1121482.3.peg.988

17. 3-Phospho-D-glycerateNAD+ 2-oxidoreductase
   3-Phospho-D-glycerate + NAD+ <-> 3-phosphonatooxypyruvate(3-) + H+ + NADH  (cytosol)
   Genes: 1121482.3.peg.1709 or 1121482.3.peg.176 or 1121482.3.peg.2162 or 1121482.3.peg.3979 or 1121482.3.peg.520

18. Phosphoserine Transaminase, EC 2.6.1.52
   3-phosphonatooxypyruvate(3-) + L-glutamate(1-) -> 2-Oxoglutarate + O-Phospho-L-serine  (cytosol)
   Genes: 1121482.3.peg.2607

19. Phosphoserine Phosphatase (L-Serine), EC 3.1.3.3
   H2O + O-Phospho-L-serine -> phosphate + L-serine  (cytosol)

Genes: 1121482.3.peg.4788, 1121482.3.peg.152, 1121482.3.peg.6164, g.29596.CDS.4756, g.29596.CDS.4374, g.29596.CDS.4641, g.29596.CDS.5898, g.29596.CDS.1484, g.29596.CDS.970, g.29596.CDS.1121, g.29596.CDS.1810, g.29596.CDS.1227, g.29596.CDS.1494, g.29596.CDS.2134, g.29596.CDS.840, g.29596.CDS.1102, 1121482.3.peg.6167, 1121482.3.peg.1882, 1121482.3.peg.42, 1121482.3.peg.153, 1121482.3.peg.4123, 1121482.3.peg.1709, 1121482.3.peg.176, 1121482.3.peg.2162, 1121482.3.peg.3979, 1121482.3.peg.520, 1121482.3.peg.2607, 1121482.3.peg.2813, 1121482.3.peg.1881, 1121482.3.peg.4838, 1121482.3.peg.988, 1121482.3.peg.16

Subsystem: Glycine, serine, alanine, and threonine metabolism